Path2Models BMID000000140763: Valine, leucine and isoleucine degradation
Organism: Salinispora arenicola (strain CNS-205)
31 reactions and 52 genes.
The model assigns no subsystems; reactions are grouped by the KEGG pathway of their KEGG reaction, so a group may be only a fragment of its pathway. Arrows are two-way because the pipeline did not curate directions.

1. Acetyl-CoA:acetyl-CoA C-acetyltransferase, EC 2.3.1.16, 2.3.1.9
   CoA + acetoacetyl-CoA(4-) ⇌ 2 acetyl-CoA(4-)  (intracellular)
   Genes: Sare_0148 or Sare_0851 or Sare_1316 or Sare_2807 or Sare_2812 or Sare_2841 or Sare_3991

2. (S)-3-hydroxy-3-methylglutaryl-CoA acetoacetate-lyase (acetyl-CoA-forming), EC 4.1.3.4
   acetoacetate + acetyl-CoA(4-) ⇌ (3S)-3-hydroxy-3-methylglutaryl-CoA(5-)  (intracellular)
   Genes: Sare_0032

3. (S)-3-Hydroxy-3-methylglutaryl-CoA hydro-lyase (trans-3-methylglutaconyl-CoA-forming), EC 4.2.1.18
   H2O + 3-methylglutaconyl-CoA ⇌ (3S)-3-hydroxy-3-methylglutaryl-CoA(5-)  (intracellular)
   Genes: Sare_3839

4. acetyl-CoA:propanoyl-CoA 2-C-acetyltransferase, EC 2.3.1.16, 2.3.1.9
   CoA + 2-methylacetoacetyl-CoA(4-) ⇌ acetyl-CoA(4-) + propionyl-CoA(4-)  (intracellular)
   Genes: Sare_1469 or Sare_4992

5. Propanoyl-CoA:carbon-dioxide ligase (ADP-forming), EC 6.4.1.3
   H(+) + (S)-methylmalonyl-CoA(5-) + ADP + phosphate ⇌ ATP + bicarbonate + propionyl-CoA(4-)  (intracellular)
   Genes: Sare_0802 or Sare_4768

6. (S)-Methylmalonate semialdehyde:NAD+ oxidoreductase (CoA-propanoylating), EC 1.2.1.27
   CoA + NAD(+) + (S)-methylmalonate semialdehyde ⇌ NADH(2-) + CO(2) + propionyl-CoA(4-)  (intracellular)
   Genes: Sare_3214

7. R07603, EC 1.2.4.4
   2 H(+) + (S)-3-methyl-2-oxovalerate + Thiamine diphosphate ⇌ CO(2) + 2-Methyl-1-hydroxybutyl-TPP  (intracellular)
   Genes: Sare_3610 or Sare_0782 or Sare_3551

8. R07604, EC 1.2.4.4
   H(+) + [Dihydrolipoyllysine-residue (2-methylpropanoyl)transferase] S-(2-methylbutanoyl)dihydrolipoyllysine + Thiamine diphosphate ⇌ 2-Methyl-1-hydroxybutyl-TPP + Enzyme N6-(lipoyl)lysine  (intracellular)
   Genes: Sare_3610 or Sare_0782 or Sare_3551

9. enzyme N6-(dihydrolipoyl)lysine:NAD+ oxidoreductase, EC 1.8.1.4
   H(+) + NADH(2-) + Enzyme N6-(lipoyl)lysine ⇌ dihydrolipoylprotein + NAD(+)  (intracellular)
   Genes: Sare_0782 or Sare_3551 or Sare_0645 or Sare_0646 or Sare_3552 or Sare_4070 or Sare_3610 or Sare_0107 or Sare_0108 or Sare_0109 or Sare_1114 or Sare_2238 or Sare_2239 or Sare_2240 or Sare_2669 or Sare_2670 or Sare_3613

10. (S)-2-methylbutanoyl-CoA:enzyme N6-(dihydrolipoyl)lysine S-(2-methylbutanoyl)transferase, EC 2.3.1.168
   dihydrolipoylprotein + 2-methylbutanoyl-CoA ⇌ CoA + [Dihydrolipoyllysine-residue (2-methylpropanoyl)transferase] S-(2-methylbutanoyl)dihydrolipoyllysine  (intracellular)
   Genes: Sare_0782 or Sare_3551 or Sare_3610

11. (S)-Methylmalonate semialdehyde:NAD+ oxidoreductase, EC 1.2.1.3
   H2O + NAD(+) + (S)-methylmalonate semialdehyde ⇌ 2 H(+) + NADH(2-) + methylmalonate(2-)  (intracellular)
   Genes: Sare_0238 or Sare_0771 or Sare_0895 or Sare_2802

12. 3-Hydroxy-2-methylpropanoate:NAD+ oxidoreductase, EC 1.1.1.31, 1.1.1.35
   3-hydroxy-2-isobutyrate + NAD(+) ⇌ H(+) + NADH(2-) + (S)-methylmalonate semialdehyde  (intracellular)
   Genes: Sare_2204 or MetaCyc_GH66_2236_MONOMER

13. L-3-amino-isobutanoate:2-oxoglutarate aminotransferase, EC 2.6.1.22
   2-oxoglutarate + (S)-3-aminoisobutyric acid zwitterion ⇌ L-glutamate + (S)-methylmalonate semialdehyde  (intracellular)
   Genes: MetaCyc_GH66_3251_MONOMER

14. L-Valine:2-oxoglutarate aminotransferase, EC 2.6.1.42, 2.6.1.6
   3-methyl-2-oxobutanoate + L-glutamate ⇌ L-valine zwitterion + 2-oxoglutarate  (intracellular)
   Genes: Sare_1130 or Sare_0168 or MetaCyc_GH66_1150_MONOMER

15. L-Isoleucine:2-oxoglutarate aminotransferase, EC 2.6.1.42, 2.6.1.67
   2-oxoglutarate + L-isoleucine zwitterion ⇌ (S)-3-methyl-2-oxovalerate + L-glutamate  (intracellular)
   Genes: Sare_1130 or MetaCyc_GH66_1150_MONOMER

16. L-Isoleucine:oxygen oxidoreductase (deaminating), EC 1.4.3.2
   H2O + L-isoleucine zwitterion + dioxygen ⇌ NH4(+) + hydrogen peroxide + (S)-3-methyl-2-oxovalerate  (intracellular)
   Genes: Sare_1130

17. L-Valine:NAD+ oxidoreductase(deaminating), EC 1.4.1.23, 1.4.1.9
   H(+) + NADH(2-) + NH4(+) + 3-methyl-2-oxobutanoate ⇌ L-valine zwitterion + H2O + NAD(+)  (intracellular)
   Genes: Sare_0168 or Sare_1130

18. L-leucine:NAD+ oxidoreductase (deaminating), EC 1.4.1.9
   H(+) + NADH(2-) + NH4(+) + 4-methyl-2-oxopentanoate ⇌ L-leucine zwitterion + H2O + NAD(+)  (intracellular)
   Genes: Sare_1130

19. L-Leucine:2-oxoglutarate aminotransferase, EC 2.6.1.42, 2.6.1.6, 2.6.1.67
   4-methyl-2-oxopentanoate + L-glutamate ⇌ L-leucine zwitterion + 2-oxoglutarate  (intracellular)
   Genes: Sare_1130 or MetaCyc_GH66_1150_MONOMER

20. R07600, EC 1.2.4.4
   H(+) + [Dihydrolipoyllysine-residue (2-methylpropanoyl)transferase] S-(2-methylpropanoyl)dihydrolipoyllysine + Thiamine diphosphate ⇌ 2-Methyl-1-hydroxypropyl-TPP + Enzyme N6-(lipoyl)lysine  (intracellular)
   Genes: Sare_3610

21. R07599, EC 1.2.4.4
   2 H(+) + 3-methyl-2-oxobutanoate + Thiamine diphosphate ⇌ CO(2) + 2-Methyl-1-hydroxypropyl-TPP  (intracellular)
   Genes: Sare_3610

22. R07601, EC 1.2.4.4
   2 H(+) + 4-methyl-2-oxopentanoate + Thiamine diphosphate ⇌ CO(2) + 3-Methyl-1-hydroxybutyl-TPP  (intracellular)
   Genes: Sare_3610

23. R07602, EC 1.2.4.4
   H(+) + [Dihydrolipoyllysine-residue (2-methylpropanoyl)transferase] S-(3-methylbutanoyl)dihydrolipoyllysine + Thiamine diphosphate ⇌ 3-Methyl-1-hydroxybutyl-TPP + Enzyme N6-(lipoyl)lysine  (intracellular)
   Genes: Sare_3610

24. (2S,3S)-3-Hydroxy-2-methylbutanoyl-CoA hydro-liase, EC 4.2.1.17
   H2O + 2-methylbut-2-enoyl-CoA ⇌ (2S,3S)-3-hydroxy-2-methylbutanoyl-CoA(4-)  (intracellular)
   Genes: Sare_2803 or Sare_2815 or Sare_2837 or Sare_4961

25. (R)-Methylmalonyl-CoA CoA-carbonylmutase, EC 5.4.99.2
   succinyl-CoA(5-) ⇌ (R)-methylmalonyl-CoA(5-)  (intracellular)
   Genes: Sare_0776 or Sare_3989 or Sare_4204

26. Methylmalonyl-CoA epimerase, EC 5.1.99.1
   (R)-methylmalonyl-CoA(5-) ⇌ (S)-methylmalonyl-CoA(5-)  (intracellular)
   Genes: Sare_3993

27. (S)-3-Hydroxyisobutyryl-CoA hydro-lyase, EC 4.2.1.17
   H2O + methacrylyl-CoA ⇌ (S)-3-hydroxyisobutyryl-CoA  (intracellular)
   Genes: Sare_2803 or Sare_2815 or Sare_2837 or Sare_4961

28. 2-methylpropanoyl-CoA:(acceptor) 2,3-oxidoreductase, EC 1.3.8.1, 1.3.8.7, 1.3.99.-, 1.3.99.12
   AH2 + methacrylyl-CoA ⇌ isobutyryl-CoA + an oxidized electron acceptor  (intracellular)
   Genes: Sare_1049 or Sare_1511 or Sare_4766

29. (S)-2-methylbutanoyl-CoA:acceptor 2,3-oxidoreductase, EC 1.3.8.1, 1.3.8.7, 1.3.99.12, 1.3.99.2, 1.3.99.3
   AH2 + 2-methylbut-2-enoyl-CoA ⇌ 2-methylbutanoyl-CoA + an oxidized electron acceptor  (intracellular)
   Genes: Sare_1049 or Sare_1511 or Sare_4766

30. 3-methylbutanoyl-CoA:(acceptor) 2,3-oxidoreductase, EC 1.3.8.4, 1.3.8.7, 1.3.99.10, 1.3.99.3
   H(+) + isovaleryl-CoA + FAD ⇌ H(+) + FADH2 + 3-methylbut-2-enoyl-CoA  (intracellular)
   Genes: Sare_1049 or Sare_1511 or Sare_4766

31. 3-Hydroxyisopentyl-CoA hydro-lyase, EC 4.2.1.17
   H2O + 3-methylbut-2-enoyl-CoA ⇌ 3-hydroxyisovaleryl-CoA  (intracellular)
   Genes: Sare_2803 or Sare_2815 or Sare_2837 or Sare_4961